One subsystem of 2702.519 (emmamglass/bacterialvaginosis_interactions), a genome-scale metabolic model of Gardnerella vaginalis: 6 reactions and 6 genes.
The model file names no subsystems; reactions are grouped by the subsystem or pathway that their identifiers have in BiGG, VMH, KEGG or MetaCyc, so a group may be only a fragment of its pathway.
Identifiers like gvg:HMPREF0421_20056 are KEGG genes, often of other species, which seem to stand in for this genome's matching genes.

1. D-Fructose 1-phosphate D-glyceraldehyde-3-phosphate-lyase, EC 4.1.2.13
   D-fructose-1-phosphate <-> D-Glyceraldehyde + Glycerone-phosphate  (cytosol)
   Genes: gvg:HMPREF0421_20056

2. L-Fuculose-1-Phosphate Lactaldehyde-Lyase, EC 4.1.2.17
   L-Fuculose1-phosphate <-> Glycerone-phosphate + L-Lactaldehyde  (cytosol)
   Genes: rpne:NCTC8284_00979

3. L-fucose:NAD+ 1-oxidoreductase, EC 1.1.1.122
   L-Fucose + NAD <-> L-Fucono-1,5-lactone + NADH + H+  (cytosol)
   Genes: gvg:HMPREF0421_20694

4. D-Mannose 6-phosphate 1,6-phosphomutase, EC 5.4.2.8
   D-Mannose1-phosphate <-> D-mannose-6-phosphate  (cytosol)
   Genes: actz:CWT12_07370

5. L-Fuconate hydro-lyase, EC 4.2.1.68
   L-Fuconate -> 2-Dehydro-3-deoxy-L-fuconate + H2O  (cytosol)
   Genes: gvg:HMPREF0421_20695

6. ATP:D-fructose 6-phosphotransferase, EC 2.7.1.1, 2.7.1.4
   ATP + D-Fructose <-> ADP + H+ + 6-O-phosphonato-beta-D-fructofuranose  (cytosol)
   Genes: gvh:HMPREF9231_0350

Subsystem: Fructose and mannose metabolism